Lactobacillus reuteri strain 111f (Tjmoutinho/Lactobacillus): Phenylalanine metabolism
Organism: Limosilactobacillus reuteri
5 reactions and 4 genes.
The model file names no subsystems; reactions are grouped by the subsystem or pathway that their identifiers have in BiGG, VMH, KEGG or MetaCyc, so a group may be only a fragment of its pathway.

1. 2-phenylacetamide amidohydrolase (rxn01843_c), EC 3.5.1.4
   H2O + H+ + 2-Phenylacetamide <-> NH3 + PACT  (cytosol)
   Genes: 1598_._334_._peg_._455

2. acetaldehyde:NAD+ oxidoreductase (CoA-acetylating) (rxn00171_c), EC 1.2.1.10
   NAD + CoA + Acetaldehyde <-> NADH + Acetyl-CoA + H+  (cytosol)
   Genes: 1598_._334_._peg_._430

3. 2-Hydroxy-6-oxonona-2,4-diene-1,9-dioate succinylhydrolase (rxn01895_c), EC 3.7.1.-, 3.7.1.14
   H2O + 2-Hydroxy-6-oxonona-2,4-diene-1,9-dioate -> Succinate + H+ + Oxopent-4-enoate  (cytosol)
   Genes: 1598_._334_._peg_._1716

4. 2-hydroxy-6-ketononotrienedioate hydrolase (rxn04604_c), EC 3.7.1.-, 3.7.1.14
   H2O + 2-Hydroxy-6-ketononatrienedioate -> H+ + Fumarate + Oxopent-4-enoate  (cytosol)
   Genes: 1598_._334_._peg_._1716

5. (S)-3-hydroxyacyl-CoA:NAD+ oxidoreductase (rxn04750_c), EC 1.1.1.157, 1.1.1.35
   NAD + 4 H+ + (3S)-3-Hydroxyadipyl-CoA <-> NADH + 3-Oxoadipyl-CoA  (cytosol)
   Genes: 1598_._334_._peg_._2029 or 1598_._334_._peg_._2029